One subsystem of Path2Models BMID000000140493, a genome-scale metabolic model of Methanocaldococcus jannaschii (strain ATCC 43067 / DSM 2661 / JAL-1 / JCM 10045 / NBRC 100440): 10 reactions and 8 genes.
The model assigns no subsystems; reactions are grouped by the KEGG pathway of their KEGG reaction, so a group may be only a fragment of its pathway. Arrows are two-way because the pipeline did not curate directions.

reaction | equation | compartment | EC | gene rule | PMID
CTP:riboflavin 5'-phosphotransferase | H(+) + CDP + flavin mononucleotide <-> riboflavin + CTP(3-) | intracellular | 2.7.1.161 | ribK [MJ_0056] | -
6,7-Dimethyl-8-(1-D-ribityl)lumazine:6,7-dimethyl-8-(1-D-ribityl)lumazine 2,3-butanediyltransferase | H(+) + riboflavin + 5-amino-6-(D-ribitylamino)uracil <-> H(+) + 2 6,7-dimethyl-8-(1-D-ribityl)lumazine | intracellular | 2.5.1.9 | ribC [MJ_1184] | -
5-amino-6-(D-ribitylamino)uracil butanedionetransferase | H(+) + 6,7-dimethyl-8-(1-D-ribityl)lumazine + 2 H2O + phosphate <-> H(+) + 1-deoxy-L-glycero-tetrulose 4-phosphate + 5-amino-6-(D-ribitylamino)uracil | intracellular | 2.5.1.78, 2.5.1.9 | ribH [MJ_0303] | -
D-ribulose 5-phosphate formate-lyase (L-3,4-dihydroxybutan-2-one 4-phosphate-forming) | H(+) + 1-deoxy-L-glycero-tetrulose 4-phosphate + formate <-> D-ribulose 5-phosphate(2-) | intracellular | 4.1.99.12 | ribB [MJ_0055] | -
ATP:riboflavin 5'-phosphotransferase | H(+) + flavin mononucleotide + ADP <-> riboflavin + ATP | intracellular | 2.7.1.26 | ribK [MJ_0056] | -
GTP 8,9-hydrolase (phosphate-forming) | 3 H2O + GTP <-> 2 H(+) + 2-amino-5-formylamino-6-(1-D-ribosylamino)pyrimidin-4(3H)-one 5'-phosphate + 2 phosphate | intracellular | 3.5.4.29 | MJ_RS00760 [MJ_0145] | -
2-amino-5-formylamino-6-(5-phospho-D-ribosylamino)pyrimidin-4(3H)-one amidohydrolase | H2O + 2-amino-5-formylamino-6-(1-D-ribosylamino)pyrimidin-4(3H)-one 5'-phosphate <-> H(+) + formate + 2,5-diamino-4-hydroxy-6-(5-phosphonatoribosylamino)pyrimidine(3-) | intracellular | 3.5.1.102 | arfB [MJ_0116] | -
2,5-diamino-6-(5-phospho-D-ribitylamino)pyrimidin-4(3H)-one:NAD+ 1'-oxidoreductase | H(+) + NADH(2-) + 2,5-diamino-4-hydroxy-6-(5-phosphonatoribosylamino)pyrimidine(3-) <-> 2,5-diamino-6-(1-D-ribitylamino)pyrimidin-4(3H)-one 5'-phosphate + NAD(+) | intracellular | 1.1.1.302 | MJ_RS03535 [MJ_0671] | -
2,5-diamino-6-(5-phospho-D-ribitylamino)pyrimidin-4(3H)-one:NADP+ 1'-oxidoreductase | H(+) + NADPH + 2,5-diamino-4-hydroxy-6-(5-phosphonatoribosylamino)pyrimidine(3-) <-> 2,5-diamino-6-(1-D-ribitylamino)pyrimidin-4(3H)-one 5'-phosphate + NADP(+) | intracellular | 1.1.1.302 | MJ_RS03535 [MJ_0671] | -
ATP:FMN adenylyltransferase | H(+) + ATP + flavin mononucleotide <-> diphosphate(3-) + FAD | intracellular | 2.7.7.2 | ribL [MJ_1179] | -

Subsystem: Riboflavin metabolism